A KEGG organism pathway
Organism: Laceyella sacchari (Prokaryotes > Bacteria > Bacilli > Laceyella) (part 5 of 7)
Genes are placed on KEGG's reference pathway by orthology. The organism may not use every step.

Further reactions:
* D-Erythrose 4-phosphate + Glycerone phosphate <=> Sedoheptulose 1,7-bisphosphate. Sedoheptulose 1,7-bisphosphate <=> Glycerone phosphate + D-Erythrose 4-phosphate (R01829, EC 4.1.2.13). Catalysed by fructose-bisphosphate aldolase, class II: fba.
* trans-Anhydromevalonate 5-phosphate <=> Isopentenyl phosphate. trans-Anhydromevalonate 5-phosphate <=> Isopentenyl phosphate + CO2 (R12895, EC 4.1.1.126). Catalysed by flavin prenyltransferase: C1X05_07485.
* Hydroxypyruvate <=> D-Glycerate. D-Glycerate + NAD+ <=> Hydroxypyruvate + NADH + H+ (R01388, EC 1.1.1.26). Catalysed by glyoxylate reductase: C1X05_12650.
* D-Glycerate <=> 2-Phospho-D-glycerate. D-Glycerate + ATP <=> 2-Phospho-D-glycerate + ADP (R08572, EC 2.7.1.165). Catalysed by glycerate 2-kinase: C1X05_03300.
* 2-Phosphoglycolate <=> Glycolate. 2-Phosphoglycolate + H2O <=> Glycolate + Orthophosphate (R01334, EC 3.1.3.18). Catalysed by phosphoglycolate phosphatase: C1X05_01130.
* Glycolate + Oxygen <=> Glyoxylate + Hydrogen peroxide (R00475, EC 1.1.3.15). Catalysed by glycolate dehydrogenase FAD-linked subunit: C1X05_14510; glycolate dehydrogenase iron-sulfur subunit: C1X05_14505.
* Uridine <=> alpha-D-Ribose 1-phosphate. Uridine + Orthophosphate <=> Uracil + alpha-D-Ribose 1-phosphate (R01876, EC 2.4.2.2). Catalysed by pyrimidine-nucleoside phosphorylase: deoA (C1X05_12745).
* Demethylmenaquinol <=> Menaquinol. Demethylmenaquinol + S-Adenosyl-L-methionine <=> Menaquinol + S-Adenosyl-L-homocysteine (R09736, EC 2.1.1.163). Catalysed by demethylmenaquinone methyltransferase / 2-methoxy-6-polyprenyl-1,4-benzoquinol methylase: C1X05_07475.
* 4-Hydroxybenzoate + all-trans-Polyprenyl diphosphate <=> 4-Hydroxy-3-polyprenylbenzoate. all-trans-Polyprenyl diphosphate + 4-Hydroxybenzoate <=> 4-Hydroxy-3-polyprenylbenzoate + Diphosphate (R05000, EC 2.5.1.39). Catalysed by 4-hydroxybenzoate polyprenyltransferase: C1X05_07480.
* 4-Hydroxy-3-polyprenylbenzoate <=> 2-Polyprenylphenol. 2-Polyprenylphenol + CO2 <=> 4-Hydroxy-3-polyprenylbenzoate (R04985, EC 4.1.1.98). Catalysed by flavin prenyltransferase: C1X05_07485.
* 2-Methoxy-6-all-trans-polyprenyl-1,4-benzoquinol <=> 5-Methoxy-2-methyl-3-(all-trans-polyprenyl)benzene-1,4-diol. S-Adenosyl-L-methionine + 2-Methoxy-6-all-trans-polyprenyl-1,4-benzoquinol <=> S-Adenosyl-L-homocysteine + 5-Methoxy-2-methyl-3-(all-trans-polyprenyl)benzene-1,4-diol (R09737, EC 2.1.1.201). Catalysed by demethylmenaquinone methyltransferase / 2-methoxy-6-polyprenyl-1,4-benzoquinol methylase: C1X05_07475.
* UDP-glucose <=> UDP-glucuronate. UDP-glucose + H2O + 2 NAD+ <=> UDP-glucuronate + 2 NADH + 2 H+ (R00286, EC 1.1.1.22). Catalysed by UDPglucose 6-dehydrogenase: C1X05_14060.
* D-Mannose 6-phosphate <=> D-Mannose 1-phosphate (R01818, EC 5.4.2.8). Catalysed by phosphomannomutase: C1X05_03635.
* Oxaloacetate <=> L-Aspartate. L-Aspartate + 2-Oxoglutarate <=> Oxaloacetate + L-Glutamate (R00355, EC 2.6.1.1). Catalysed by aspartate aminotransferase: C1X05_08380; aspartate aminotransferase: C1X05_05920.
* Anthraniloyl-CoA <=> 2-Methylquinolin-4-ol. Anthraniloyl-CoA + 2 Malonyl-CoA <=> 2-Methylquinolin-4-ol + 3 CO2 + 3 CoA (R12049, EC 2.3.1.-). Catalysed by acyl carrier protein: C1X05_10855.
* Indoleglycerol phosphate <=> Indole. Indoleglycerol phosphate <=> Indole + D-Glyceraldehyde 3-phosphate (R02340, EC 4.2.1.20). Catalysed by tryptophan synthase alpha chain: C1X05_07540; tryptophan synthase beta chain: trpB.
* Acetate <=> Acetyl phosphate. ATP + Acetate <=> ADP + Acetyl phosphate (R00315, EC 2.7.2.1). Catalysed by acetate kinase: C1X05_08375.
* Acetate <=> Acetyl-CoA. ATP + Acetate + CoA <=> AMP + Diphosphate + Acetyl-CoA (R00235, EC 6.2.1.1). Catalysed by acetyl-CoA synthetase: C1X05_07875, C1X05_12735, C1X05_13110, C1X05_13680.
* 5,10-Methylenetetrahydrofolate <=> 5-Methyltetrahydrofolate. 5-Methyltetrahydrofolate + NAD+ <=> 5,10-Methylenetetrahydrofolate + NADH + H+ (R07168, EC 1.5.1.54). Catalysed by methionine synthase / methylenetetrahydrofolate reductase (NADH): C1X05_14345.
* Thiamin monophosphate <=> Thiamine. Thiamin monophosphate + H2O <=> Thiamine + Orthophosphate (R02135, EC 3.1.3.100). Catalysed by ribosome biogenesis GTPase / thiamine phosphate phosphatase: rsgA (C1X05_04545), rsgA (C1X05_10985).
* Thiamine <=> Thiamin diphosphate. ATP + Thiamine <=> AMP + Thiamin diphosphate (R00619, EC 2.7.6.2). Catalysed by thiamine pyrophosphokinase: C1X05_10970.
* 2-trans,6-trans-Farnesal <=> Farnesoic acid. 2-trans,6-trans-Farnesal + NAD+ + H2O <=> Farnesoic acid + NADH + H+ (R08146, EC 1.2.1.3). Catalysed by aldehyde dehydrogenase (NAD+): C1X05_01075, C1X05_12675.
* L-Histidine <=> Urocanate. L-Histidine <=> Urocanate + Ammonia (R01168, EC 4.3.1.3). Catalysed by histidine ammonia-lyase: hutH (C1X05_15115).
* Urocanate <=> 4-Imidazolone-5-propanoate. 4-Imidazolone-5-propanoate <=> Urocanate + H2O (R02914, EC 4.2.1.49). Catalysed by urocanate hydratase: hutU (C1X05_15105).
* L-Threonine <=> 2-Oxobutanoate. L-Threonine <=> 2-Oxobutanoate + Ammonia (R00996, EC 4.3.1.19). Catalysed by threonine dehydratase: C1X05_10185.
* 7,8-Dihydroneopterin 3'-triphosphate <=> 6-Pyruvoyltetrahydropterin. 7,8-Dihydroneopterin 3'-triphosphate <=> 6-Pyruvoyltetrahydropterin + Triphosphate (R04286, EC 4.2.3.12). Catalysed by 6-pyruvoyltetrahydropterin/6-carboxytetrahydropterin synthase: C1X05_13715.
* Ammonia <=> L-Glutamine. ATP + L-Glutamate + Ammonia <=> ADP + Orthophosphate + L-Glutamine (R00253, EC 6.3.1.2). Catalysed by glutamine synthetase: glnA (C1X05_09405).
* Phosphoenolpyruvate <=> (2R)-O-Phospho-3-sulfolactate. (2R)-O-Phospho-3-sulfolactate <=> Sulfite + Phosphoenolpyruvate (R07476, EC 4.4.1.19). Catalysed by phosphosulfolactate synthase: C1X05_06540.
* (2R)-3-Sulfolactate <=> 3-Sulfopyruvate. (2R)-3-Sulfolactate + NAD+ <=> 3-Sulfopyruvate + NADH + H+ (R07136, EC 1.1.1.37). Catalysed by malate dehydrogenase: mdh.
* L-Arginine <=> L-Ornithine + Urea. L-Arginine + H2O <=> L-Ornithine + Urea (R00551, EC 3.5.3.1). Catalysed by arginase: rocF (C1X05_01670).
* D-Mannonate <=> 2-Dehydro-3-deoxy-D-gluconate. D-Mannonate <=> 2-Dehydro-3-deoxy-D-gluconate + H2O (R05606, EC 4.2.1.8). Catalysed by mannonate dehydratase: uxuA (C1X05_09385).
* 3-(4-Hydroxyphenyl)pyruvate <=> Homogentisate. 3-(4-Hydroxyphenyl)pyruvate + Oxygen <=> Homogentisate + CO2 (R02521, EC 1.13.11.27). Catalysed by 4-hydroxyphenylpyruvate dioxygenase: hppD (C1X05_11870).
* Homogentisate <=> 4-Maleylacetoacetate. Homogentisate + Oxygen <=> 4-Maleylacetoacetate (R02519, EC 1.13.11.5). Catalysed by homogentisate 1,2-dioxygenase: C1X05_06300.
* Propanoyl-CoA <=> Propenoyl-CoA. Electron-transferring flavoprotein + Propanoyl-CoA <=> Reduced electron-transferring flavoprotein + Propenoyl-CoA (R04432, EC 1.3.8.1). Catalysed by butyryl-CoA dehydrogenase: C1X05_16355.
* O-Phospho-L-homoserine <=> L-Threonine. O-Phospho-L-homoserine + H2O <=> L-Threonine + Orthophosphate (R01466, EC 4.2.3.1). Catalysed by threonine synthase: C1X05_00570, C1X05_04090.
* L-Xylulose 5-phosphate <=> L-Ribulose 5-phosphate. L-Ribulose 5-phosphate <=> L-Xylulose 5-phosphate (R03244, EC 5.1.3.22). Catalysed by L-ribulose-5-phosphate 3-epimerase: C1X05_09315.
* L-Serine <=> Pyruvate. L-Serine <=> Pyruvate + Ammonia (R00220, EC 4.3.1.17, 4.3.1.19). Catalysed by L-serine dehydratase: sdaAA (C1X05_10935), sdaAB (C1X05_10940); threonine dehydratase: C1X05_10185.
* 3-Aminopropanal <=> beta-Alanine. 3-Aminopropanal + NAD+ + H2O <=> beta-Alanine + NADH + H+ (R00904, EC 1.2.1.3). Catalysed by aldehyde dehydrogenase (NAD+): C1X05_01075, C1X05_12675.
* 8-Amino-7-(carboxyamino)nonanoate <=> Dethiobiotin. 8-Amino-7-(carboxyamino)nonanoate + ATP <=> Dethiobiotin + ADP + Orthophosphate (R12934, EC 6.3.3.3). Catalysed by dethiobiotin synthetase: bioD.
* GDP-4-dehydro-6-deoxy-D-mannose <=> GDP-4-amino-4,6-dideoxy-alpha-D-mannose. GDP-4-amino-4,6-dideoxy-alpha-D-mannose + 2-Oxoglutarate <=> GDP-4-dehydro-6-deoxy-D-mannose + L-Glutamate (R10460, EC 2.6.1.102). Catalysed by perosamine synthetase: C1X05_09320.
* 1D-myo-Inositol 3-phosphate <=> myo-Inositol. 1D-myo-Inositol 3-phosphate + H2O <=> myo-Inositol + Orthophosphate (R01187, EC 3.1.3.25). Catalysed by myo-inositol-1(or 4)-monophosphatase: C1X05_13290.
* L-Tyrosine <=> 3,4-Dihydroxy-L-phenylalanine. L-Tyrosine + Oxygen <=> 3,4-Dihydroxy-L-phenylalanine + H2O (R00731, EC 1.14.18.1). Catalysed by tyrosinase: C1X05_10350.
* Sulfate <=> Adenylyl sulfate. ATP + Sulfate <=> Diphosphate + Adenylyl sulfate (R00529, EC 2.7.7.4). Catalysed by sulfate adenylyltransferase: sat (C1X05_13315).
* 3'-Phosphoadenylyl sulfate <=> Sulfite. Thioredoxin + 3'-Phosphoadenylyl sulfate <=> Thioredoxin disulfide + Sulfite + Adenosine 3',5'-bisphosphate (R02021, EC 1.8.4.8). Catalysed by phosphoadenosine phosphosulfate reductase: C1X05_13325.
* UDP-alpha-D-galactose <=> UDP-glucose. UDP-glucose <=> UDP-alpha-D-galactose (R00291, EC 5.1.3.2). Catalysed by UDP-glucose 4-epimerase: C1X05_15970.
* 1-Acyl-sn-glycerol 3-phosphate <=> Phosphatidate. Phosphatidate + CoA <=> 1-Acyl-sn-glycerol 3-phosphate + Acyl-CoA (R02241, EC 2.3.1.51). Catalysed by 1-acyl-sn-glycerol-3-phosphate acyltransferase: C1X05_07390.
* 2,5-Dioxopentanoate <=> 2-Oxoglutarate. 2,5-Dioxopentanoate + NADP+ + H2O <=> 2-Oxoglutarate + NADPH + H+ (R00264, EC 1.2.1.3). Catalysed by aldehyde dehydrogenase (NAD+): C1X05_01075, C1X05_12675.
* 3-Phospho-D-glycerate <=> 3-Phosphonooxypyruvate. 3-Phospho-D-glycerate + NAD+ <=> 3-Phosphonooxypyruvate + NADH + H+ (R01513, EC 1.1.1.95). Catalysed by D-3-phosphoglycerate dehydrogenase / 2-oxoglutarate reductase: C1X05_07305.
* L-Arogenate <=> L-Phenylalanine. L-Arogenate <=> L-Phenylalanine + H2O + CO2 (R00691, EC 4.2.1.51). Catalysed by prephenate dehydratase: C1X05_06095.
* L-Glutamate 5-semialdehyde <=> L-Glutamate. L-Glutamate 5-semialdehyde + NADP+ + H2O <=> L-Glutamate + NADPH + H+ (R13148, EC 1.2.1.88). Catalysed by 1-pyrroline-5-carboxylate dehydrogenase: pruA (C1X05_14185).
* Betaine aldehyde <=> Betaine. Betaine aldehyde + NAD+ + H2O <=> Betaine + NADH + 2 H+ (R02565, EC 1.2.1.8). Catalysed by betaine-aldehyde dehydrogenase: C1X05_03530.
* Betaine aldehyde <=> Betaine. Betaine aldehyde + NADP+ + H2O <=> Betaine + NADPH + 2 H+ (R02566, EC 1.2.1.8). Catalysed by betaine-aldehyde dehydrogenase: C1X05_03530.
* Nitrite <=> Ammonia. Ammonia + 2 H2O + 6 Oxidized ferredoxin <=> Nitrite + 6 Reduced ferredoxin + 6 H+ (R00790, EC 1.7.7.1). Catalysed by ferredoxin-nitrite reductase: C1X05_13335.
* Hexadecanoic acid <=> Palmitoyl-CoA. ATP + Hexadecanoic acid + CoA <=> AMP + Palmitoyl-CoA + Diphosphate (R01280, EC 6.2.1.3). Catalysed by long-chain-fatty-acid---CoA ligase: C1X05_02450, C1X05_05305, C1X05_10360.
* Ubiquinone + NADH + H+ => Ubiquinol + NAD+. Ubiquinone + NADH + H+ + 4 H+ <=> Ubiquinol + NAD+ + 4 H+ (R11945, EC 7.1.1.2). Catalysed by NADH-quinone oxidoreductase subunit A: C1X05_16130; NADH-quinone oxidoreductase subunit B: C1X05_16125; NADH-quinone oxidoreductase subunit C: C1X05_16120; NADH-quinone oxidoreductase subunit D: C1X05_16115; NADH-quinone oxidoreductase subunit H: C1X05_16110; NADH-quinone oxidoreductase subunit I: C1X05_16105; NADH-quinone oxidoreductase subunit J: C1X05_16100; NADH-quinone oxidoreductase subunit K: C1X05_16095; NADH-quinone oxidoreductase subunit L: C1X05_16090; NADH-quinone oxidoreductase subunit M: C1X05_16085; NADH-quinone oxidoreductase subunit N: C1X05_16080.
* D-Ribose 5-phosphate <=> 5-Phospho-alpha-D-ribose 1-diphosphate. ATP + D-Ribose 5-phosphate <=> AMP + 5-Phospho-alpha-D-ribose 1-diphosphate (R01049, EC 2.7.6.1). Catalysed by ribose-phosphate pyrophosphokinase: C1X05_00805.
* D-Ribose 5-phosphate + D-Glyceraldehyde 3-phosphate + L-Glutamine <=> Pyridoxal phosphate. D-Ribose 5-phosphate + D-Glyceraldehyde 3-phosphate + L-Glutamine <=> Pyridoxal phosphate + L-Glutamate + 3 H2O + Orthophosphate (R10089, EC 4.3.3.6). Catalysed by pyridoxal 5'-phosphate synthase pdxS subunit: C1X05_00055; pyridoxal 5'-phosphate synthase pdxT subunit: C1X05_00060.
* 2-Oxoadipate <=> Glutaryl-CoA. 2-Oxoadipate + CoA + NAD+ <=> Glutaryl-CoA + CO2 + NADH + H+ (R01933, EC 1.2.1.-). Catalysed by dihydrolipoyl dehydrogenase: lpdA.
* Malonyl-[acyl-carrier protein] + Hexadecanoyl-[acp] <=> 3-Oxostearoyl-[acp]. Hexadecanoyl-[acp] + Malonyl-[acyl-carrier protein] <=> 3-Oxostearoyl-[acp] + Acyl-carrier protein + CO2 (R07762, EC 2.3.1.179). Catalysed by 3-oxoacyl-[acyl-carrier-protein] synthase II: fabF.
* 3-Oxostearoyl-[acp] <=> (3R)-3-Hydroxyoctadecanoyl-[acyl-carrier protein]. 3-Oxostearoyl-[acp] + NADPH + H+ <=> (3R)-3-Hydroxyoctadecanoyl-[acyl-carrier protein] + NADP+ (R07763, EC 1.1.1.100). Catalysed by 3-oxoacyl-[acyl-carrier protein] reductase: fabG, C1X05_08070, C1X05_09625, C1X05_10860.
* (3R)-3-Hydroxyoctadecanoyl-[acyl-carrier protein] <=> (2E)-Octadecenoyl-[acp]. (3R)-3-Hydroxyoctadecanoyl-[acyl-carrier protein] <=> (2E)-Octadecenoyl-[acp] + H2O (R07764, EC 2.3.1.-, 4.2.1.-). Catalysed by 3-hydroxyacyl-[acyl-carrier-protein] dehydratase: fabZ.
* Octanoic acid <=> [Lipoyl-carrier protein E2]-N6-octanoyl-L-lysine. ATP + Octanoic acid + Lipoyl-carrier protein E2 <=> [Lipoyl-carrier protein E2]-N6-octanoyl-L-lysine + AMP + Diphosphate (R12429, EC 6.3.1.20). Catalysed by lipoate---protein ligase: C1X05_03470.
* Retinol <=> Retinal. Retinol + NAD+ <=> Retinal + NADH + H+ (R02124, EC 1.1.1.1). Catalysed by alcohol dehydrogenase, propanol-preferring: C1X05_09200.
* CoA <=> Acyl-carrier protein. CoA + Apo-[acyl-carrier protein] <=> Adenosine 3',5'-bisphosphate + Acyl-carrier protein (R01625, EC 2.7.8.7, 2.7.8.-). Catalysed by holo-[acyl-carrier protein] synthase: C1X05_01720; 4'-phosphopantetheinyl transferase: C1X05_08445.
* Malonyl-CoA <=> 3-Hydroxyhexadeca-4,6,8,10,12,14-hexaenoyl-[acp]. 8 Malonyl-CoA + 7 NADPH + 7 H+ + Acyl-carrier protein <=> 3-Hydroxyhexadeca-4,6,8,10,12,14-hexaenoyl-[acp] + 8 CoA + 8 CO2 + 6 H2O + 7 NADP+ (R11435). Catalysed by enediyne polyketide synthase: C1X05_03380.
* Acetoacetyl-CoA <=> (S)-3-Hydroxybutanoyl-CoA. (S)-3-Hydroxybutanoyl-CoA + NADP+ <=> Acetoacetyl-CoA + NADPH + H+ (R01976, EC 1.1.1.157). Catalysed by 3-hydroxybutyryl-CoA dehydrogenase: C1X05_03515, C1X05_03520, C1X05_08370, C1X05_16365.
* Crotonoyl-CoA <=> Butanoyl-CoA. Butanoyl-CoA + NAD+ <=> Crotonoyl-CoA + NADH + H+ (R01171, EC 1.3.1.44). Catalysed by enoyl-[acyl-carrier protein] reductase / trans-2-enoyl-CoA reductase (NAD+): C1X05_11410.
* Propanoyl-CoA <=> 2-Methylacetoacetyl-CoA. Propanoyl-CoA + Acetyl-CoA <=> CoA + 2-Methylacetoacetyl-CoA (R00927, EC 2.3.1.16). Catalysed by acetyl-CoA acyltransferase: C1X05_14210.
* Propanoyl-CoA <=> Enzyme N6-(S-propyldihydrolipoyl)lysine. Propanoyl-CoA + Enzyme N6-(dihydrolipoyl)lysine <=> CoA + Enzyme N6-(S-propyldihydrolipoyl)lysine (R10998, EC 2.3.1.168). Catalysed by 2-oxoisovalerate dehydrogenase E2 component (dihydrolipoyl transacylase): C1X05_06740, C1X05_13635.
* L-Glutamate <=> L-Glutamine. L-Glutamine + H2O <=> L-Glutamate + Ammonia (R00256, EC 3.5.1.2, 6.3.5.5). Catalysed by carbamoyl-phosphate synthase large subunit: C1X05_11155; carbamoyl-phosphate synthase small subunit: C1X05_11160; phosphoribosylformylglycinamidine synthase subunit PurQ / glutaminase: C1X05_02115.
* 2-Oxoglutaramate <=> 2-Oxoglutarate. 2-Oxoglutaramate + H2O <=> 2-Oxoglutarate + Ammonia (R00269, EC 3.5.1.3). Catalysed by omega-amidase: C1X05_12325.
* L-Glutamate <=> D-Glutamate (R00260, EC 5.1.1.3). Catalysed by glutamate racemase: C1X05_05760.
* 2-Oxoglutarate <=> L-Glutamate. 2 L-Glutamate + NADP+ <=> L-Glutamine + 2-Oxoglutarate + NADPH + H+ (R00114, EC 1.4.1.13). Catalysed by glutamate synthase (NADPH) large chain: C1X05_08670; glutamate synthase (NADPH) small chain: C1X05_08675.
* L-Glutamate <=> (S)-1-Pyrroline-5-carboxylate. (S)-1-Pyrroline-5-carboxylate + NAD+ + 2 H2O <=> L-Glutamate + NADH + H+ (R00707, EC 1.2.1.88). Catalysed by 1-pyrroline-5-carboxylate dehydrogenase: pruA.
* 2-Oxoglutarate <=> L-Glutamate. L-Glutamate + NAD+ + H2O <=> 2-Oxoglutarate + Ammonia + NADH + H+ (R00243, EC 1.4.1.2). Catalysed by glutamate dehydrogenase: C1X05_07360.
* (4R)-4-Hydroxy-2-oxoglutarate <=> L-erythro-4-Hydroxyglutamate. L-erythro-4-Hydroxyglutamate + 2-Oxoglutarate <=> (4R)-4-Hydroxy-2-oxoglutarate + L-Glutamate (R05052, EC 2.6.1.1). Catalysed by aspartate aminotransferase: C1X05_08380; aspartate aminotransferase: C1X05_05920.
* L-erythro-4-Hydroxyglutamate <=> L-1-Pyrroline-3-hydroxy-5-carboxylate. L-1-Pyrroline-3-hydroxy-5-carboxylate + NAD+ + 2 H2O <=> L-erythro-4-Hydroxyglutamate + NADH + H+ (R04444, EC 1.2.1.88). Catalysed by 1-pyrroline-5-carboxylate dehydrogenase: pruA.
* L-erythro-4-Hydroxyglutamate <=> L-1-Pyrroline-3-hydroxy-5-carboxylate. L-1-Pyrroline-3-hydroxy-5-carboxylate + NADP+ + 2 H2O <=> L-erythro-4-Hydroxyglutamate + NADPH + H+ (R04445, EC 1.2.1.88). Catalysed by 1-pyrroline-5-carboxylate dehydrogenase: pruA.
* L-erythro-4-Hydroxyglutamate <=> L-4-Hydroxyglutamate semialdehyde. L-erythro-4-Hydroxyglutamate + NADH + H+ <=> L-4-Hydroxyglutamate semialdehyde + NAD+ + H2O (R05051, EC 1.2.1.88). Catalysed by 1-pyrroline-5-carboxylate dehydrogenase: pruA.
* (4R)-4-Hydroxy-2-oxoglutarate <=> L-erythro-4-Hydroxyglutamate. D-Aspartate + (4R)-4-Hydroxy-2-oxoglutarate <=> Oxaloacetate + L-erythro-4-Hydroxyglutamate (R05053, EC 2.6.1.21). Catalysed by D-alanine transaminase: dat (C1X05_06465).
* Glyoxylate <=> Glycolate. Glycolate + Acceptor <=> Glyoxylate + Reduced acceptor (R00476, EC 1.1.99.14). Catalysed by glycolate dehydrogenase FAD-linked subunit: C1X05_14510; glycolate dehydrogenase iron-sulfur subunit: C1X05_14505.
* Pyridoxine <=> Pyridoxine phosphate. ATP + Pyridoxine <=> ADP + Pyridoxine phosphate (R01909, EC 2.7.1.35). Catalysed by pyridoxine kinase: thiD (C1X05_02940).
* Glycine <=> L-2-Amino-3-oxobutanoic acid. Acetyl-CoA + Glycine <=> CoA + L-2-Amino-3-oxobutanoic acid (R00371, EC 2.3.1.29). Catalysed by glycine C-acetyltransferase: C1X05_04370.
* L-Aspartate <=> D-Aspartate (R00491, EC 5.1.1.13). Catalysed by aspartate racemase: C1X05_07975.
* Acetate <=> Acetyl adenylate. ATP + Acetate <=> Diphosphate + Acetyl adenylate (R00316, EC 6.2.1.1). Catalysed by acetyl-CoA synthetase: C1X05_07875, C1X05_12735, C1X05_13110, C1X05_13680.
* Acetyl adenylate <=> Acetyl-CoA. Acetyl adenylate + CoA <=> AMP + Acetyl-CoA (R00236, EC 6.2.1.1). Catalysed by acetyl-CoA synthetase: C1X05_07875, C1X05_12735, C1X05_13110, C1X05_13680.
* Acetaldehyde <=> Acetate. Acetaldehyde + NAD+ + H2O <=> Acetate + NADH + H+ (R00710, EC 1.2.1.3). Catalysed by aldehyde dehydrogenase (NAD+): C1X05_01075, C1X05_12675.
* Pyruvate <=> L-Cysteine. L-Cysteine + H2O <=> Hydrogen sulfide + Pyruvate + Ammonia (R00782, EC 4.4.1.1, 4.4.1.13). Catalysed by cysteine-S-conjugate beta-lyase: C1X05_12220; cystathionine gamma-lyase / homocysteine desulfhydrase: C1X05_03180.
* L-Cystine <=> Thiocysteine. L-Cystine + H2O <=> Pyruvate + Ammonia + Thiocysteine (R02408, EC 4.4.1.1, 4.4.1.13). Catalysed by cysteine-S-conjugate beta-lyase: C1X05_12220; cystathionine gamma-lyase / homocysteine desulfhydrase: C1X05_03180.
* L-Cysteate <=> 3-Sulfopyruvate. L-Cysteate + 2-Oxoglutarate <=> 3-Sulfopyruvate + L-Glutamate (R02433, EC 2.6.1.1). Catalysed by aspartate aminotransferase: C1X05_08380; aspartate aminotransferase: C1X05_05920.
* L-Cysteate <=> Pyruvate. L-Cysteate + H2O <=> Pyruvate + HSO3- + Ammonia (R07634, EC 4.4.1.25). Catalysed by L-cysteate sulfo-lyase: C1X05_07620.
* Pyruvate <=> D-Alanine. D-Alanine + 2-Oxoglutarate <=> Pyruvate + D-Glutamate (R01148, EC 2.6.1.21). Catalysed by D-alanine transaminase: dat.
* D-Alanine <=> D-Alanyl-D-alanine. ATP + 2 D-Alanine <=> ADP + Orthophosphate + D-Alanyl-D-alanine (R01150, EC 6.3.2.4). Catalysed by D-alanine-D-alanine ligase: C1X05_05850.
* Pyruvate <=> D-Alanine. D-Amino acid + Pyruvate <=> 2-Oxo acid + D-Alanine (R01344, EC 2.6.1.21). Catalysed by D-alanine transaminase: dat.
* Pyruvate <=> Mercaptopyruvate. Mercaptopyruvate + Thioredoxin <=> Hydrogen sulfide + Pyruvate + Thioredoxin disulfide (R03105, EC 2.8.1.2). Catalysed by thiosulfate/3-mercaptopyruvate sulfurtransferase: C1X05_12670.
* 3-Sulfinylpyruvate <=> 3-Sulfino-L-alanine. 3-Sulfino-L-alanine + 2-Oxoglutarate <=> 3-Sulfinylpyruvate + L-Glutamate (R02619, EC 2.6.1.1). Catalysed by aspartate aminotransferase: C1X05_08380; aspartate aminotransferase: C1X05_05920.
* 3-Sulfino-L-alanine <=> L-Cysteine. L-Cysteine + Oxygen <=> 3-Sulfino-L-alanine (R00893, EC 1.13.11.20). Catalysed by cysteine dioxygenase: C1X05_10555.
* L-Cysteine + [Enzyme]-cysteine <=> [Enzyme]-S-sulfanylcysteine. [Enzyme]-cysteine + L-Cysteine <=> [Enzyme]-S-sulfanylcysteine + L-Alanine (R07460, EC 2.8.1.7). Catalysed by cysteine desulfurase: C1X05_11715, C1X05_12570, C1X05_13450.
* Mercaptopyruvate <=> L-Cysteine. L-Cysteine + 2-Oxoglutarate <=> Mercaptopyruvate + Glutamate (R00896, EC 2.6.1.1). Catalysed by aspartate aminotransferase: C1X05_08380; aspartate aminotransferase: C1X05_05920.
* Phosphoenolpyruvate <=> Pyruvate. Nucleoside triphosphate + Pyruvate <=> NDP + Phosphoenolpyruvate (R02320, EC 2.7.1.40). Catalysed by pyruvate kinase: pyk.
* Oxaloacetate <=> L-Aspartate. L-Aspartate + H2O + Oxygen <=> Oxaloacetate + Ammonia + Hydrogen peroxide (R00357, EC 1.4.3.16). Catalysed by L-aspartate oxidase: C1X05_13445.
* L-Threonine O-3-phosphate <=> D-1-Aminopropan-2-ol O-phosphate. L-Threonine O-3-phosphate <=> D-1-Aminopropan-2-ol O-phosphate + CO2 (R06530, EC 4.1.1.81). Catalysed by threonine-phosphate decarboxylase: C1X05_13275.
* Glyoxylate <=> Glycolate. Glycolate + NAD+ <=> Glyoxylate + NADH + H+ (R00717, EC 1.1.1.26). Catalysed by glyoxylate reductase: C1X05_12650.
* 2-Oxoglutarate <=> Succinyl-CoA. 2-Oxoglutarate + CoA + NAD+ <=> Succinyl-CoA + CO2 + NADH + H+ (R08549, EC 1.2.1.105). Catalysed by dihydrolipoyl dehydrogenase: lpdA.
* D-Glutamate <=> D-Glutamine. D-Glutamine + H2O <=> D-Glutamate + Ammonia (R01579, EC 3.5.1.2). Catalysed by phosphoribosylformylglycinamidine synthase subunit PurQ / glutaminase: C1X05_02115.
* 5'-Methylthioadenosine <=> 5'-S-Methyl-5'-thioinosine. 5'-Methylthioadenosine + H2O <=> 5'-S-Methyl-5'-thioinosine + Ammonia (R09660, EC 3.5.4.31). Catalysed by 5-methylthioadenosine/S-adenosylhomocysteine deaminase: C1X05_04050, C1X05_05510, C1X05_08345.
* 2-Methylpropanoyl-CoA <=> 2-Methylprop-2-enoyl-CoA. 2-Methylpropanoyl-CoA + Acceptor <=> 2-Methylprop-2-enoyl-CoA + Reduced acceptor (R02661, EC 1.3.8.1). Catalysed by butyryl-CoA dehydrogenase: C1X05_16355.
* 2-Methylprop-2-enoyl-CoA <=> (S)-3-Hydroxyisobutyryl-CoA. 2-Methylprop-2-enoyl-CoA + H2O <=> (S)-3-Hydroxyisobutyryl-CoA (R04224, EC 4.2.1.17). Catalysed by enoyl-CoA hydratase: C1X05_13660.
* (S)-3-Hydroxyisobutyrate <=> (S)-Methylmalonate semialdehyde. (S)-3-Hydroxyisobutyrate + NAD+ <=> (S)-Methylmalonate semialdehyde + NADH + H+ (R05066, EC 1.1.1.31). Catalysed by 3-hydroxyisobutyrate dehydrogenase: C1X05_01800.
* (S)-Methylmalonate semialdehyde <=> Methylmalonate. (S)-Methylmalonate semialdehyde + NAD+ + H2O <=> Methylmalonate + NADH + H+ (R03869, EC 1.2.1.3). Catalysed by aldehyde dehydrogenase (NAD+): C1X05_01075, C1X05_12675.
* 2-Methylpropanoyl-CoA <=> [Dihydrolipoyllysine-residue (2-methylpropanoyl)transferase] S-(2-methylpropanoyl)dihydrolipoyllysine. 2-Methylpropanoyl-CoA + Enzyme N6-(dihydrolipoyl)lysine <=> CoA + [Dihydrolipoyllysine-residue (2-methylpropanoyl)transferase] S-(2-methylpropanoyl)dihydrolipoyllysine (R02662, EC 2.3.1.168). Catalysed by 2-oxoisovalerate dehydrogenase E2 component (dihydrolipoyl transacylase): C1X05_06740, C1X05_13635.
* Phenylpyruvate <=> 2-Hydroxyphenylacetate. Phenylpyruvate + Oxygen <=> 2-Hydroxyphenylacetate + CO2 (R01372, EC 1.13.11.27). Catalysed by 4-hydroxyphenylpyruvate dioxygenase: hppD.
* D-Phenylalanine <=> Phenylpyruvate. D-Phenylalanine + 2-Oxoglutarate <=> Phenylpyruvate + D-Glutamate (R01582, EC 2.6.1.21). Catalysed by D-alanine transaminase: dat.
* L-Phenylalanine <=> Phenylpyruvate. L-Phenylalanine + H2O + NAD+ <=> Phenylpyruvate + Ammonia + NADH + H+ (R00688, EC 1.4.1.20). Catalysed by phenylalanine dehydrogenase: C1X05_13650.
* L-Phenylalanine <=> L-Tyrosine. Tetrahydrobiopterin + L-Phenylalanine + Oxygen <=> Dihydrobiopterin + L-Tyrosine + H2O (R01795, EC 1.14.16.1). Catalysed by phenylalanine-4-hydroxylase: C1X05_12350.
* L-Tyrosine + 3,4-Dihydroxy-L-phenylalanine <=> Dopaquinone. 3,4-Dihydroxy-L-phenylalanine + L-Tyrosine + Oxygen <=> Dopaquinone + 3,4-Dihydroxy-L-phenylalanine + H2O (R02078, EC 1.14.18.1). Catalysed by tyrosinase: C1X05_10350.
* L-Tyrosine <=> 3-(4-Hydroxyphenyl)pyruvate. L-Tyrosine + H2O + NAD+ <=> 3-(4-Hydroxyphenyl)pyruvate + Ammonia + NADH + H+ (R09830, EC 1.4.1.20). Catalysed by phenylalanine dehydrogenase: C1X05_13650.
* Itaconate <=> Itaconyl-CoA. ATP + Itaconate + CoA <=> ADP + Orthophosphate + Itaconyl-CoA (R02404, EC 6.2.1.5). Catalysed by succinyl-CoA synthetase alpha subunit: C1X05_10335; succinyl-CoA synthetase beta subunit: C1X05_10340.
* Glycerone phosphate <=> Methylglyoxal. Glycerone phosphate <=> Methylglyoxal + Orthophosphate (R01016, EC 4.2.3.3). Catalysed by methylglyoxal synthase: C1X05_07625.
* GTP <=> Guanosine 3'-diphosphate 5'-triphosphate. ATP + GTP <=> AMP + Guanosine 3'-diphosphate 5'-triphosphate (R00429, EC 2.7.6.5). Catalysed by GTP diphosphokinase / guanosine-3',5'-bis(diphosphate) 3'-diphosphatase: C1X05_12630.
* Guanosine 3',5'-bis(diphosphate) <=> GDP. Guanosine 3',5'-bis(diphosphate) + H2O <=> GDP + Diphosphate (R00336, EC 3.1.7.2). Catalysed by GTP diphosphokinase / guanosine-3',5'-bis(diphosphate) 3'-diphosphatase: C1X05_12630.
* GDP <=> GTP. GTP + Pyruvate <=> GDP + Phosphoenolpyruvate (R00430, EC 2.7.1.40). Catalysed by pyruvate kinase: pyk.
* Guanine <=> GMP. GMP + Diphosphate <=> Guanine + 5-Phospho-alpha-D-ribose 1-diphosphate (R01229, EC 2.4.2.22, 2.4.2.8). Catalysed by hypoxanthine phosphoribosyltransferase: hpt (C1X05_00905); xanthine phosphoribosyltransferase: C1X05_09485.
* Xanthine <=> Xanthosine 5'-phosphate. Xanthosine 5'-phosphate + Diphosphate <=> Xanthine + 5-Phospho-alpha-D-ribose 1-diphosphate (R02142, EC 2.4.2.22, 2.4.2.8). Catalysed by hypoxanthine phosphoribosyltransferase: hpt; xanthine phosphoribosyltransferase: C1X05_09485.
* Xanthosine 5'-phosphate <=> Xanthosine. Xanthosine 5'-phosphate + H2O <=> Xanthosine + Orthophosphate (R02719, EC 3.1.3.5). Catalysed by 5'-nucleotidase: C1X05_02775; 2',3'-cyclic-nucleotide 2'-phosphodiesterase / 3'-nucleotidase / 5'-nucleotidase: C1X05_12840.
* Xanthosine <=> Xanthine. Xanthosine + Orthophosphate <=> Xanthine + alpha-D-Ribose 1-phosphate (R02297, EC 2.4.2.1). Catalysed by purine-nucleoside phosphorylase: C1X05_06850, C1X05_06855.
* dGTP <=> dGMP. dGTP + H2O <=> dGMP + Diphosphate (R01855, EC 3.6.1.-). Catalysed by XTP/dITP diphosphohydrolase: C1X05_05775, C1X05_15440.
* dGTP <=> Deoxyguanosine. dGTP + H2O <=> Deoxyguanosine + Triphosphate (R01856, EC 3.1.5.1). Catalysed by dGTPase: C1X05_06345.
* Deoxyguanosine <=> dGMP. dGMP + H2O <=> Deoxyguanosine + Orthophosphate (R01968, EC 3.1.3.5). Catalysed by 5'-nucleotidase: C1X05_02775; 2',3'-cyclic-nucleotide 2'-phosphodiesterase / 3'-nucleotidase / 5'-nucleotidase: C1X05_12840.
* Deoxyguanosine <=> Guanine. Deoxyguanosine + Orthophosphate <=> Guanine + 2-Deoxy-D-ribose 1-phosphate (R01969, EC 2.4.2.1). Catalysed by purine-nucleoside phosphorylase: C1X05_06850, C1X05_06855.
* Dihydrofolate <=> Folate. Dihydrofolate + NAD+ <=> Folate + NADH + H+ (R02235, EC 1.5.1.3). Catalysed by dihydrofolate reductase: C1X05_09695.
* Folate <=> Tetrahydrofolate. Tetrahydrofolate + 2 NAD+ <=> Folate + 2 NADH + 2 H+ (R00937, EC 1.5.1.3). Catalysed by dihydrofolate reductase: C1X05_09695.
* Folinic acid <=> 5,10-Methenyltetrahydrofolate. ATP + Folinic acid + H+ <=> ADP + Orthophosphate + 5,10-Methenyltetrahydrofolate (R02301, EC 6.3.3.2). Catalysed by 5-formyltetrahydrofolate cyclo-ligase: C1X05_01935.
* Tetrahydrofolate <=> 10-Formyltetrahydrofolate. L-Methionyl-tRNA + 10-Formyltetrahydrofolate <=> Tetrahydrofolate + N-Formylmethionyl-tRNA (R03940, EC 2.1.2.9). Catalysed by methionyl-tRNA formyltransferase: C1X05_11035.
* Tetrahydrofolate <=> 5,10-Methenyltetrahydrofolate. 5'-Phosphoribosylglycinamide + 5,10-Methenyltetrahydrofolate + H2O <=> 5'-Phosphoribosyl-N-formylglycinamide + Tetrahydrofolate (R04326, EC 2.1.2.2). Catalysed by phosphoribosylglycinamide formyltransferase 1: C1X05_02135.
* Folate <=> Tetrahydrofolate. Tetrahydrofolate + 2 NADP+ <=> Folate + 2 NADPH + 2 H+ (R00940, EC 1.5.1.3). Catalysed by dihydrofolate reductase: C1X05_09695.
* Dihydrofolate <=> Folate. Dihydrofolate + NADP+ <=> Folate + NADPH + H+ (R02236, EC 1.5.1.3). Catalysed by dihydrofolate reductase: C1X05_09695.
* Thiosulfate <=> Sulfite. Thiosulfate + Cyanide ion <=> Sulfite + Thiocyanate (R01931, EC 2.8.1.1). Catalysed by thiosulfate/3-mercaptopyruvate sulfurtransferase: C1X05_12670.
* Adenosine <=> Adenine. Adenosine + Orthophosphate <=> Adenine + alpha-D-Ribose 1-phosphate (R01561, EC 2.4.2.1). Catalysed by purine-nucleoside phosphorylase: C1X05_06850, C1X05_06855; purine-nucleoside/S-methyl-5'-thioadenosine phosphorylase / adenosine deaminase: C1X05_11240.
* AMP <=> Adenine. AMP + Diphosphate <=> Adenine + 5-Phospho-alpha-D-ribose 1-diphosphate (R00190, EC 2.4.2.7). Catalysed by adenine phosphoribosyltransferase: C1X05_06275.
* dATP <=> dADP. dATP + Pyruvate <=> dADP + Phosphoenolpyruvate (R01138, EC 2.7.1.40). Catalysed by pyruvate kinase: pyk.
* dADP <=> dAMP. ATP + dAMP <=> ADP + dADP (R01547, EC 2.7.4.3). Catalysed by adenylate kinase: C1X05_01425.
* dAMP <=> Deoxyadenosine. dAMP + H2O <=> Deoxyadenosine + Orthophosphate (R02088, EC 3.1.3.5). Catalysed by 5'-nucleotidase: C1X05_02775; 2',3'-cyclic-nucleotide 2'-phosphodiesterase / 3'-nucleotidase / 5'-nucleotidase: C1X05_12840.
* Deoxyadenosine <=> Adenine. Deoxyadenosine + Orthophosphate <=> Adenine + 2-Deoxy-D-ribose 1-phosphate (R02557, EC 2.4.2.1). Catalysed by purine-nucleoside phosphorylase: C1X05_06850, C1X05_06855.

The pathway described above: Metabolic pathways - Laceyella sacchari
KEGG pathway lfb01100
